Pentose phosphate pathway in Pseudoxanthomonas suwonensis J47
Subsystem of EMBL GEMs Pseudoxanthomonas suwonensis J47, a genome-scale metabolic model of Pseudoxanthomonas suwonensis J47. It holds 13 reactions and 11 genes.
The model file names no subsystems; reactions are grouped by the subsystem or pathway that their identifiers have in BiGG, VMH, KEGG or MetaCyc, so a group may be only a fragment of its pathway.

1. Sedoheptulose 1,7-bisphosphate D-glyceraldehyde-3-phosphate-lyase, EC 4.1.2.13
   Sedoheptulose 1,7-bisphosphate <=> Dihydroxyacetone phosphate + D-Erythrose 4-phosphate  (cytosol)
   Genes: WP_081720929.1

2. Transaldolase, EC 2.2.1.2
   Glyceraldehyde 3-phosphate + Sedoheptulose 7-phosphate <=> D-Erythrose 4-phosphate + D-Fructose 6-phosphate  (cytosol)
   Genes: WP_028919137.1

3. Transketolase, EC 2.2.1.1
   D-Erythrose 4-phosphate + D-Xylulose 5-phosphate <=> D-Fructose 6-phosphate + Glyceraldehyde 3-phosphate  (cytosol)
   Genes: WP_028919885.1

4. Transketolase, EC 2.2.1.1
   Alpha-D-Ribose 5-phosphate + D-Xylulose 5-phosphate <=> Glyceraldehyde 3-phosphate + Sedoheptulose 7-phosphate  (cytosol)
   Genes: WP_028919885.1

5. Glucose 6-phosphate dehydrogenase, EC 1.1.1.49
   D-Glucose 6-phosphate + NADP+ <=> 6-phospho-D-glucono-1,5-lactone + H+ + NADPH  (cytosol)
   Genes: WP_051414124.1

6. 6-phosphogluconolactonase, EC 3.1.1.31
   6-phospho-D-glucono-1,5-lactone + H2O => 6-Phospho-D-gluconate + H+  (cytosol)
   Genes: WP_028919043.1

7. 6-phosphogluconate dehydratase, EC 4.2.1.12
   6-Phospho-D-gluconate => 2-Dehydro-3-deoxy-D-gluconate 6-phosphate + H2O  (cytosol)
   Genes: WP_028919042.1

8. 2-dehydro-3-deoxy-phosphogluconate aldolase, EC 4.1.2.55
   2-Dehydro-3-deoxy-D-gluconate 6-phosphate => Glyceraldehyde 3-phosphate + Pyruvate  (cytosol)
   Genes: WP_028919041.1

9. Phosphogluconate dehydrogenase, EC 1.1.1.44
   6-Phospho-D-gluconate + NADP+ => CO2 + NADPH + D-Ribulose 5-phosphate  (cytosol)
   Genes: WP_028920329.1

10. Ribulose 5-phosphate 3-epimerase, EC 5.1.3.1
   D-Ribulose 5-phosphate <=> D-Xylulose 5-phosphate  (cytosol)
   Genes: WP_037060642.1

11. Ribose-5-phosphate isomerase, EC 5.3.1.6
   Alpha-D-Ribose 5-phosphate <=> D-Ribulose 5-phosphate  (cytosol)
   Genes: WP_028920073.1

12. Glucose 6 phosphate isomerase, EC 5.3.1.9
   D-Glucose 6-phosphate <=> Beta D glucose 6 phosphate  (cytosol)
   Genes: WP_028918573.1

13. Beta-D-Glucose-6-phosphate NADP+ 1-oxoreductase, EC 1.1.1.49
   NADP+ + Beta D glucose 6 phosphate => 6-phospho-D-glucono-1,5-lactone + H+ + NADPH  (cytosol)
   Genes: WP_051414124.1

Genes: WP_028919041.1, WP_028919042.1, WP_081720929.1, WP_051414124.1, WP_028918573.1, WP_028920329.1, WP_028919043.1, WP_037060642.1, WP_028920073.1, WP_028919137.1, WP_028919885.1